pyruvate fermentation to acetate and lactate I in Zea mays
Subsystem of Saha2011- Genome-scale metabolic network of Zea mays (iRS1563) (LucianaMartins26/DielModels), a genome-scale metabolic model of Zea mays. It holds 4 reactions and 1 gene.
The model file names no subsystems; reactions are grouped by the subsystem or pathway that their identifiers have in BiGG, VMH, KEGG or MetaCyc, so a group may be only a fragment of its pathway.

reaction | equation | compartment | EC | gene rule | PMID
pyruvate:NAD+ 2-oxidoreductase (CoA-acetylating); pyruvate dehydrogenase complex | NAD+ Day + CoA Day + Pyruvate Day -> NADH Day + CO2 Day + Acetyl-CoA Day | mitochondrion Day | - | LOC103651512 | -
pyruvate:NAD+ 2-oxidoreductase (CoA-acetylating); pyruvate dehydrogenase complex | NAD+ Day + CoA Day + Pyruvate Day -> NADH Day + CO2 Day + Acetyl-CoA Day | periplasm Day | - | LOC103651512 | -
pyruvate:NAD+ 2-oxidoreductase (CoA-acetylating); pyruvate dehydrogenase complex | NAD+ Night + CoA Night + Pyruvate Night -> NADH Night + Acetyl-CoA Night + CO2 Night | mitochondrion Night | - | - | -
pyruvate:NAD+ 2-oxidoreductase (CoA-acetylating); pyruvate dehydrogenase complex | NAD+ Night + CoA Night + Pyruvate Night -> NADH Night + Acetyl-CoA Night + CO2 Night | periplasm Night | - | - | -